Organism: Bacteroides sp. 3_1_19
Category: Metabolic
Propagated by homology from PW001802

Summary
Phospholipids are membrane components in E. coli. The major phospholipids of E. coli are phosphatidylethanolamine, phosphatidylglycerol, and cardiolipin. All phospholipids contain sn-glycerol-3-phosphate esterified with fatty acids at the sn-1 and sn-2 positions. The reaction starts from a glycerone phosphate (dihydroxyacetone phosphate) produced in glycolysis. The glycerone phosphate is transformed into an sn-glycerol 3-phosphate (glycerol 3 phosphate) by NADPH-driven glycerol-3-phosphate dehydrogenase. sn-Glycerol 3-phosphate is transformed to a 1-acyl-sn-glycerol 3-phosphate (lysophosphatidic acid). This can be achieved by an sn-glycerol-3-phosphate acyltransferase that interacts either with a long-chain acyl-CoA or with an acyl-[acp]. The 1-acyl-sn-glycerol 3-phosphate is transformed into a 1,2-diacyl-sn-glycerol 3-phosphate (phosphatidic acid) through a 1-acylglycerol-3-phosphate O-acyltransferase. This compound is then converted into a CPD-diacylglycerol through a CTP phosphatidate cytididyltransferase. CPD-diacylglycerol can be transformed either into an L-1-phosphatidylserine or an L-1-phosphatidylglycerol-phosphate through a phosphatidylserine synthase or a phosphatidylglycerophosphate synthase, respectively. The L-1-phosphatidylserine transforms into L-1-phosphatidylethanolamine through a phosphatidylserine decarboxylase. On the other hand, L-1-phosphatidylglycerol-phosphate gets transformed into an L-1-phosphatidyl-glycerol through a phosphatidylglycerophosphatase. These 2 products combine to produce a cardiolipin and an ethanolamine. The L-1 phosphatidyl-glycerol can also interact with cardiolipin synthase resulting in a glycerol and a cardiolipin.

Pathway: Phospholipid Biosynthesis CL(14:0/18:0/14:0/18:0) (PW669881)